A KEGG organism pathway
Organism: Bacillus altitudinis (Prokaryotes > Bacteria > Bacilli > Bacillus) (part 2 of 2)
The steps and any description are KEGG's general ones. This genome's genes are matched to them by orthology.

[Reaction sequence 11]
4. Molybdopterin => Adenylated molybdopterin. ATP + Molybdopterin <=> Diphosphate + Adenylated molybdopterin (R09726, EC 2.7.7.75). Catalysed by molybdopterin adenylyltransferase: CFN77_13855.
5. Adenylated molybdopterin => Molybdoenzyme molybdenum cofactor. Adenylated molybdopterin + Molybdate <=> Molybdoenzyme molybdenum cofactor + AMP + H2O (R09735, EC 2.10.1.1). Catalysed by molybdopterin molybdotransferase: CFN77_07280.

[Reaction sequence 12]
1. IMP => N6-(1,2-Dicarboxyethyl)-AMP. GTP + IMP + L-Aspartate <=> GDP + Orthophosphate + N6-(1,2-Dicarboxyethyl)-AMP (R01135, EC 6.3.4.4). Catalysed by adenylosuccinate synthase: CFN77_19490.
2. N6-(1,2-Dicarboxyethyl)-AMP => AMP. N6-(1,2-Dicarboxyethyl)-AMP <=> Fumarate + AMP (R01083, EC 4.3.2.2). Catalysed by adenylosuccinate lyase: purB (CFN77_03280).
3. AMP => ADP. ATP + AMP <=> 2 ADP (R00127, EC 2.7.4.3). Catalysed by adenylate kinase: CFN77_00845.
4. ADP => ATP. ATP + NDP <=> ADP + Nucleoside triphosphate (R00331, EC 2.7.4.6). Catalysed by nucleoside-diphosphate kinase: CFN77_10755.

[Reaction sequence 13]
1. Tetrahydrofolate => 5,10-Methylenetetrahydrofolate. 5,10-Methylenetetrahydrofolate + Glycine + H2O <=> Tetrahydrofolate + L-Serine (R00945, EC 2.1.2.1). Catalysed by glycine hydroxymethyltransferase: CFN77_17670.
2. 5,10-Methylenetetrahydrofolate <=> 5,10-Methenyltetrahydrofolate. 5,10-Methylenetetrahydrofolate + NADP+ <=> 5,10-Methenyltetrahydrofolate + NADPH (R01220, EC 1.5.1.5). Catalysed by methylenetetrahydrofolate dehydrogenase (NADP+) / methenyltetrahydrofolate cyclohydrolase: folD (CFN77_11575).
3. 5,10-Methenyltetrahydrofolate <=> 10-Formyltetrahydrofolate. 5,10-Methenyltetrahydrofolate + H2O <=> 10-Formyltetrahydrofolate + H+ (R01655, EC 3.5.4.9). Catalysed by methylenetetrahydrofolate dehydrogenase (NADP+) / methenyltetrahydrofolate cyclohydrolase: folD.
4. 10-Formyltetrahydrofolate => Tetrahydrofolate. Tetrahydrofolate + Formate + ATP <=> ADP + Orthophosphate + 10-Formyltetrahydrofolate (R00943, EC 6.3.4.3). Catalysed by formate--tetrahydrofolate ligase: CFN77_10355.

[Reaction sequence 14]
1. Octanoyl-[acp] => [Glycine cleavage system H]-N6-octanoyl-L-lysine. Octanoyl-[acp] + Glycine cleavage system H <=> [Glycine cleavage system H]-N6-octanoyl-L-lysine + Acyl-carrier protein (R12428, EC 2.3.1.181). Catalysed by lipoyl(octanoyl) transferase: CFN77_11690.
2. [Glycine cleavage system H]-N6-octanoyl-L-lysine => Dihydrolipoylprotein. [Glycine cleavage system H]-N6-octanoyl-L-lysine + [Fe-S] cluster scaffold protein carrying a [4Fe-4S]2+ cluster + 2 S-Adenosyl-L-methionine + 2 Reduced [2Fe-2S] ferredoxin + 8 H+ <=> Dihydrolipoylprotein + [Fe-S] cluster scaffold protein + 2 Hydrogen sulfide + 4 Fe2+ + 2 L-Methionine + 2 5'-Deoxyadenosine + 2 Oxidized [2Fe-2S] ferredoxin (R12424, EC 2.8.1.8). Catalysed by lipoyl synthase: lipA (CFN77_15560).
3. Dihydrolipoylprotein => Enzyme N6-(dihydrolipoyl)lysine. Dihydrolipoylprotein + Lipoyl-carrier protein E2 <=> Glycine cleavage system H + Enzyme N6-(dihydrolipoyl)lysine (R12432, EC 2.3.1.204). Catalysed by lipoyl-[GcvH]:protein N-lipoyltransferase: CFN77_18010.

[Reaction sequence 15]
1. L-Glutamate => L-Glutamyl-tRNA(Glu). tRNA(Glu) + L-Glutamate + ATP <=> L-Glutamyl-tRNA(Glu) + Diphosphate + AMP (R05578, EC 6.1.1.24). Catalysed by nondiscriminating glutamyl-tRNA synthetase: CFN77_00620.
2. L-Glutamyl-tRNA(Glu) => (S)-4-Amino-5-oxopentanoate. Reaction R04109 (CFN77_13105), as in step 1 of reaction sequence 3.
3. (S)-4-Amino-5-oxopentanoate => 5-Aminolevulinate. Reaction R02272 (CFN77_04305, hemL), as in step 2 of reaction sequence 3.
4. 5-Aminolevulinate => Porphobilinogen. Reaction R00036 (hemB), as in step 3 of reaction sequence 3.
5. Porphobilinogen => Hydroxymethylbilane. Reaction R00084 (CFN77_13095), as in step 4 of reaction sequence 3.
6. Hydroxymethylbilane => Uroporphyrinogen III. Reaction R03165 (CFN77_09730, CFN77_13090), as in step 5 of reaction sequence 3.
7. Uroporphyrinogen III => Coproporphyrinogen III. Reaction R03197 (hemE), as in step 6 of reaction sequence 3.
8. Coproporphyrinogen III => Protoporphyrinogen IX. Coproporphyrinogen III + 2 S-Adenosyl-L-methionine <=> Protoporphyrinogen IX + 2 CO2 + 2 L-Methionine + 2 5'-Deoxyadenosine (R06895, EC 1.3.98.3). Catalysed by oxygen-independent coproporphyrinogen III oxidase: CFN77_04945, CFN77_12195.
9. Protoporphyrinogen IX => Protoporphyrin. Protoporphyrinogen IX + 3 Oxygen <=> Protoporphyrin + 3 Hydrogen peroxide (R03222, EC 1.3.3.4). Catalysed by protoporphyrinogen/coproporphyrinogen III oxidase: hemY.
10. Protoporphyrin => Heme. Protoporphyrin + Fe2+ <=> Heme + 2 H+ (R00310, EC 4.98.1.1). Catalysed by protoporphyrin/coproporphyrin ferrochelatase: hemH.

[Reaction sequence 16 (genes listed for only part of it)]
1. Malonyl-[acyl-carrier protein] => Malonyl-[acp] methyl ester. Reaction R09543. No gene is listed for this step.
2. Malonyl-[acp] methyl ester => 3-Ketoglutaryl-[acp] methyl ester. Malonyl-[acp] methyl ester + Malonyl-[acyl-carrier protein] <=> 3-Ketoglutaryl-[acp] methyl ester + CO2 + Acyl-carrier protein (R10115, EC 2.3.1.179). Catalysed by 3-oxoacyl-[acyl-carrier-protein] synthase II: fabF (CFN77_05640).
3. 3-Ketoglutaryl-[acp] methyl ester => 3-Hydroxyglutaryl-[acp] methyl ester. 3-Ketoglutaryl-[acp] methyl ester + NADPH + H+ <=> 3-Hydroxyglutaryl-[acp] methyl ester + NADP+ (R10116, EC 1.1.1.100). Catalysed by 3-oxoacyl-[acyl-carrier protein] reductase: CFN77_06570, CFN77_06575, CFN77_07095, fabG (CFN77_08135), CFN77_08795, CFN77_13835, CFN77_15935.
4. 3-Hydroxyglutaryl-[acp] methyl ester => Enoylglutaryl-[acp] methyl ester. 3-Hydroxyglutaryl-[acp] methyl ester <=> Enoylglutaryl-[acp] methyl ester + H2O (R10117, EC 4.2.1.59). Catalysed by 3-hydroxyacyl-[acyl-carrier-protein] dehydratase: fabZ (CFN77_17425).
5. Enoylglutaryl-[acp] methyl ester => Glutaryl-[acp] methyl ester. Enoylglutaryl-[acp] methyl ester + NADPH + H+ <=> Glutaryl-[acp] methyl ester + NADP+ (R10118, EC 1.3.1.10). Catalysed by enoyl-[acyl-carrier protein] reductase I: fabI (CFN77_05845).
6. Glutaryl-[acp] methyl ester => 3-Ketopimeloyl-[acp] methyl ester. Glutaryl-[acp] methyl ester + Malonyl-[acyl-carrier protein] <=> 3-Ketopimeloyl-[acp] methyl ester + CO2 + Acyl-carrier protein (R10119, EC 2.3.1.179). Catalysed by 3-oxoacyl-[acyl-carrier-protein] synthase II: fabF.
7. 3-Ketopimeloyl-[acp] methyl ester => 3-Hydroxypimeloyl-[acp] methyl ester. 3-Ketopimeloyl-[acp] methyl ester + NADPH + H+ <=> 3-Hydroxypimeloyl-[acp] methyl ester + NADP+ (R10120, EC 1.1.1.100). Catalysed by 3-oxoacyl-[acyl-carrier protein] reductase: CFN77_06570, CFN77_06575, CFN77_07095, fabG, CFN77_08795, CFN77_13835, CFN77_15935.
8. 3-Hydroxypimeloyl-[acp] methyl ester => Enoylpimeloyl-[acp] methyl ester. 3-Hydroxypimeloyl-[acp] methyl ester <=> Enoylpimeloyl-[acp] methyl ester + H2O (R10121, EC 4.2.1.59). Catalysed by 3-hydroxyacyl-[acyl-carrier-protein] dehydratase: fabZ.
9. Enoylpimeloyl-[acp] methyl ester => Pimeloyl-[acyl-carrier protein] methyl ester. Enoylpimeloyl-[acp] methyl ester + NADPH + H+ <=> Pimeloyl-[acyl-carrier protein] methyl ester + NADP+ (R10122, EC 1.3.1.10). Catalysed by enoyl-[acyl-carrier protein] reductase I: fabI.
10. Pimeloyl-[acyl-carrier protein] methyl ester => Pimeloyl-[acyl-carrier protein]. Reaction R09725. No gene is listed for this step.

[Reaction sequence 17]
1. L-Glutamine => Carbamoyl phosphate. 2 ATP + L-Glutamine + HCO3- + H2O <=> 2 ADP + Orthophosphate + L-Glutamate + Carbamoyl phosphate (R00575, EC 6.3.5.5). Catalysed by carbamoyl-phosphate synthase large subunit: CFN77_05585, carB (CFN77_07935); carbamoyl-phosphate synthase small subunit: CFN77_05580, CFN77_07930.
2. Carbamoyl phosphate => N-Carbamoyl-L-aspartate. Carbamoyl phosphate + L-Aspartate <=> Orthophosphate + N-Carbamoyl-L-aspartate (R01397, EC 2.1.3.2). Catalysed by aspartate carbamoyltransferase catalytic subunit: CFN77_07920.
3. N-Carbamoyl-L-aspartate => (S)-Dihydroorotate. (S)-Dihydroorotate + H2O <=> N-Carbamoyl-L-aspartate (R01993, EC 3.5.2.3). Catalysed by dihydroorotase: CFN77_07925.
4. (S)-Dihydroorotate => Orotate. (S)-Dihydroorotate + NAD+ <=> Orotate + H+ + NADH (R01869, EC 1.3.1.14). Catalysed by dihydroorotate dehydrogenase electron transfer subunit: CFN77_07940; dihydroorotate dehydrogenase (NAD+) catalytic subunit: CFN77_07945.
5. Orotate + 5-Phospho-alpha-D-ribose 1-diphosphate => Orotidine 5'-phosphate. Orotidine 5'-phosphate + Diphosphate <=> Orotate + 5-Phospho-alpha-D-ribose 1-diphosphate (R01870, EC 2.4.2.10). Catalysed by orotate phosphoribosyltransferase: CFN77_07955.
6. Orotidine 5'-phosphate => UMP. Orotidine 5'-phosphate <=> UMP + CO2 (R00965, EC 4.1.1.23). Catalysed by orotidine-5'-phosphate decarboxylase: CFN77_07950.

[Further reactions]
  2-Methoxy-6-all-trans-polyprenyl-1,4-benzoquinol => 5-Methoxy-2-methyl-3-(all-trans-polyprenyl)benzene-1,4-diol. S-Adenosyl-L-methionine + 2-Methoxy-6-all-trans-polyprenyl-1,4-benzoquinol <=> S-Adenosyl-L-homocysteine + 5-Methoxy-2-methyl-3-(all-trans-polyprenyl)benzene-1,4-diol (R09737, EC 2.1.1.201). Catalysed by demethylmenaquinone methyltransferase / 2-methoxy-6-polyprenyl-1,4-benzoquinol methylase: CFN77_10765.
  Cob(II)yrinate a,c diamide => Adenosyl cobyrinate a,c diamide. 2 ATP + 2 Cob(II)yrinate a,c diamide + [Reduced NADPH---hemoprotein reductase] <=> 2 Triphosphate + 2 Adenosyl cobyrinate a,c diamide + [Oxidized NADPH---hemoprotein reductase] (R12184, EC 2.5.1.17). Catalysed by cob(I)alamin adenosyltransferase: CFN77_15930.
  D-Fructose 6-phosphate => D-Mannose 6-phosphate. D-Mannose 6-phosphate <=> D-Fructose 6-phosphate (R00772, EC 5.3.1.8). Catalysed by mannose-6-phosphate isomerase: manA (CFN77_17170).
  D-Glucose 1-phosphate => UDP-glucose. UTP + D-Glucose 1-phosphate <=> Diphosphate + UDP-glucose (R00289, EC 2.7.7.9). Catalysed by UTP--glucose-1-phosphate uridylyltransferase: galU (CFN77_09720), galU (CFN77_17120).
  UDP-glucose => UDP-glucuronate. UDP-glucose + H2O + 2 NAD+ <=> UDP-glucuronate + 2 NADH + 2 H+ (R00286, EC 1.1.1.22). Catalysed by UDPglucose 6-dehydrogenase: CFN77_17065, CFN77_17380.
  2-Oxo-3-hydroxy-4-phosphobutanoate <=> O-Phospho-4-hydroxy-L-threonine. O-Phospho-4-hydroxy-L-threonine + 2-Oxoglutarate <=> 2-Oxo-3-hydroxy-4-phosphobutanoate + L-Glutamate (R05085, EC 2.6.1.52). Catalysed by phosphoserine aminotransferase: serC (CFN77_05050).
  Thiamin monophosphate => Thiamine. Thiamin monophosphate + H2O <=> Thiamine + Orthophosphate (R02135, EC 3.1.3.1). Catalysed by alkaline phosphatase: CFN77_04780.
  Thiamine => Thiamin diphosphate. ATP + Thiamine <=> AMP + Thiamin diphosphate (R00619, EC 2.7.6.2). Catalysed by thiamine pyrophosphokinase: CFN77_08080.
  Dethiobiotin => Biotin. Dethiobiotin + Sulfur donor + 2 S-Adenosyl-L-methionine + 2 e- + 2 H+ <=> Biotin + 2 L-Methionine + 2 5'-Deoxyadenosine (R01078, EC 2.8.1.6). Catalysed by biotin synthase: bioB (CFN77_15015).
  3-Aminopropanal => beta-Alanine. 3-Aminopropanal + NAD+ + H2O <=> beta-Alanine + NADH + H+ (R00904, EC 1.2.1.3). Catalysed by aldehyde dehydrogenase (NAD+): CFN77_09595, CFN77_10025, CFN77_18185.
  [Lipoyl-carrier protein E2]-N6-octanoyl-L-lysine => Enzyme N6-(dihydrolipoyl)lysine. [Lipoyl-carrier protein E2]-N6-octanoyl-L-lysine + [Fe-S] cluster scaffold protein carrying a [4Fe-4S]2+ cluster + 2 S-Adenosyl-L-methionine + 2 Reduced [2Fe-2S] ferredoxin + 8 H+ <=> Enzyme N6-(dihydrolipoyl)lysine + [Fe-S] cluster scaffold protein + 2 Hydrogen sulfide + 4 Fe2+ + 2 L-Methionine + 2 5'-Deoxyadenosine + 2 Oxidized [2Fe-2S] ferredoxin (R12423, EC 2.8.1.8). Catalysed by lipoyl synthase: lipA.
  D-Ribose 5-phosphate + D-Glyceraldehyde 3-phosphate + L-Glutamine => Pyridoxal phosphate. D-Ribose 5-phosphate + D-Glyceraldehyde 3-phosphate + L-Glutamine <=> Pyridoxal phosphate + L-Glutamate + 3 H2O + Orthophosphate (R10089, EC 4.3.3.6). Catalysed by pyridoxal 5'-phosphate synthase pdxS subunit: pdxS (CFN77_00085); pyridoxal 5'-phosphate synthase pdxT subunit: pdxT (CFN77_00090).
  4-Amino-4-deoxychorismate => 4-Aminobenzoate. 4-Amino-4-deoxychorismate <=> 4-Aminobenzoate + Pyruvate (R05553, EC 4.1.3.38). Catalysed by 4-amino-4-deoxychorismate lyase: pabC (CFN77_00465).
  Phylloquinone => Phylloquinol. Phylloquinone + NADH + H+ <=> Phylloquinol + NAD+ (R03816, EC 1.6.5.2). Catalysed by NAD(P)H dehydrogenase (quinone): CFN77_02245, CFN77_13950; NAD(P)H dehydrogenase (quinone): CFN77_04595, CFN77_19625; NAD(P)H dehydrogenase (quinone): CFN77_09155.
  Heme => Heme O. Heme + H2O + trans,trans-Farnesyl diphosphate <=> Heme O + Diphosphate (R07411, EC 2.5.1.141). Catalysed by heme o synthase: CFN77_07580.
  Heme O => Heme A. Heme O + H2O + 2 Acceptor <=> Heme A + 2 Reduced acceptor (R07412, EC 1.17.99.9). Catalysed by heme a synthase: CFN77_07575.
  GTP => 7,8-Dihydroneopterin 3'-triphosphate. GTP + H2O <=> 7,8-Dihydroneopterin 3'-triphosphate + Formate (R00424, EC 3.5.4.16). Catalysed by GTP cyclohydrolase IA: folE; GTP cyclohydrolase IB: CFN77_03645.
  7,8-Dihydroneopterin 3'-triphosphate => 6-Pyruvoyltetrahydropterin. 7,8-Dihydroneopterin 3'-triphosphate <=> 6-Pyruvoyltetrahydropterin + Triphosphate (R04286, EC 4.2.3.12). Catalysed by 6-pyruvoyltetrahydropterin/6-carboxytetrahydropterin synthase: queD (CFN77_07000).
  4-Methyl-5-(2-phosphooxyethyl)thiazole + 4-Amino-5-hydroxymethyl-2-methylpyrimidine diphosphate => Thiamin monophosphate. 4-Amino-5-hydroxymethyl-2-methylpyrimidine diphosphate + 4-Methyl-5-(2-phosphooxyethyl)thiazole <=> Diphosphate + Thiamin monophosphate (R03223, EC 2.5.1.3). Catalysed by thiamine-phosphate pyrophosphorylase: CFN77_18400.
  Menaquinone => Menaquinol. Menaquinone + H+ + NADH <=> Menaquinol + NAD+ (R02964, EC 1.6.5.2). Catalysed by NAD(P)H dehydrogenase (quinone): CFN77_02245, CFN77_13950; NAD(P)H dehydrogenase (quinone): CFN77_04595, CFN77_19625; NAD(P)H dehydrogenase (quinone): CFN77_09155.
  NAD+ => NADP+. ATP + NAD+ <=> ADP + NADP+ (R00104, EC 2.7.1.23). Catalysed by NAD+ kinase: CFN77_05790, CFN77_13895.
  Dihydrofolate <=> Folate. Dihydrofolate + NAD+ <=> Folate + NADH + H+ (R02235, EC 1.5.1.3). Catalysed by dihydrofolate reductase: CFN77_10305.
  Folate => Tetrahydrofolate. Tetrahydrofolate + 2 NAD+ <=> Folate + 2 NADH + 2 H+ (R00937, EC 1.5.1.3). Catalysed by dihydrofolate reductase: CFN77_10305.
  Tetrahydrofolate <=> THF-L-glutamate. ATP + Tetrahydrofolate + L-Glutamate <=> ADP + Orthophosphate + THF-L-glutamate (R00942, EC 6.3.2.17). Catalysed by dihydrofolate synthase / folylpolyglutamate synthase: CFN77_13050.
  Folate => Tetrahydrofolate. Tetrahydrofolate + 2 NADP+ <=> Folate + 2 NADPH + 2 H+ (R00940, EC 1.5.1.3). Catalysed by dihydrofolate reductase: CFN77_10305.
  Dihydrofolate <=> Folate. Dihydrofolate + NADP+ <=> Folate + NADPH + H+ (R02236, EC 1.5.1.3). Catalysed by dihydrofolate reductase: CFN77_10305.
  Thiamine => 5-(2-Hydroxyethyl)-4-methylthiazole + 4-Amino-5-hydroxymethyl-2-methylpyrimidine. Thiamine + H2O <=> 4-Amino-5-hydroxymethyl-2-methylpyrimidine + 5-(2-Hydroxyethyl)-4-methylthiazole + H+ (R02133, EC 3.5.99.2). Catalysed by thiaminase (transcriptional activator TenA): tenA (CFN77_05810), tenA (CFN77_18870).
  4-Amino-5-hydroxymethyl-2-methylpyrimidine => 4-Amino-2-methyl-5-(phosphooxymethyl)pyrimidine. ATP + 4-Amino-5-hydroxymethyl-2-methylpyrimidine <=> ADP + 4-Amino-2-methyl-5-(phosphooxymethyl)pyrimidine (R03471, EC 2.7.1.49). Catalysed by hydroxymethylpyrimidine/phosphomethylpyrimidine kinase: thiD.
  5-(2-Hydroxyethyl)-4-methylthiazole => 4-Methyl-5-(2-phosphooxyethyl)thiazole. ATP + 5-(2-Hydroxyethyl)-4-methylthiazole <=> ADP + 4-Methyl-5-(2-phosphooxyethyl)thiazole (R04448, EC 2.7.1.50). Catalysed by hydroxyethylthiazole kinase: CFN77_18405.
  Enzyme N6-(dihydrolipoyl)lysine <=> Enzyme N6-(lipoyl)lysine. Enzyme N6-(dihydrolipoyl)lysine + NAD+ <=> Enzyme N6-(lipoyl)lysine + NADH + H+ (R07618, EC 1.8.1.4). Catalysed by dihydrolipoyl dehydrogenase: lpdA (CFN77_02680), lpdA (CFN77_06565), lpdA (CFN77_07440), lpdA (CFN77_11490).
  Pyridoxal <=> Pyridoxal phosphate. ATP + Pyridoxal <=> ADP + Pyridoxal phosphate (R00174, EC 2.7.1.35). Catalysed by pyridoxine kinase: CFN77_18205.
  L-Methionine => S-Adenosyl-L-methionine. Orthophosphate + Diphosphate + S-Adenosyl-L-methionine <=> ATP + L-Methionine + H2O (R00177, EC 2.5.1.6). Catalysed by S-adenosylmethionine synthetase: CFN77_08620, CFN77_14425.
  Nicotinate => Nicotinate D-ribonucleotide. Nicotinate D-ribonucleotide + Diphosphate + ADP + Orthophosphate <=> Nicotinate + 5-Phospho-alpha-D-ribose 1-diphosphate + ATP + H2O + H+ (R01724, EC 6.3.4.21). Catalysed by nicotinate phosphoribosyltransferase: CFN77_15325.
  Cob(I)alamin => Cobamide coenzyme. ATP + Cob(I)alamin <=> Triphosphate + Cobamide coenzyme (R01492, EC 2.5.1.17). Catalysed by cob(I)alamin adenosyltransferase: CFN77_15930.
  Pyridoxine <=> Pyridoxine phosphate. ATP + Pyridoxine <=> ADP + Pyridoxine phosphate (R01909, EC 2.7.1.35). Catalysed by pyridoxine kinase: CFN77_18205.
  L-Cysteine => [Enzyme]-S-sulfanylcysteine. [Enzyme]-cysteine + L-Cysteine <=> [Enzyme]-S-sulfanylcysteine + L-Alanine (R07460, EC 2.8.1.7). Catalysed by cysteine desulfurase: CFN77_12770, CFN77_12950, CFN77_13990.
  Octanoic acid => [Lipoyl-carrier protein E2]-N6-octanoyl-L-lysine. ATP + Octanoic acid + Lipoyl-carrier protein E2 <=> [Lipoyl-carrier protein E2]-N6-octanoyl-L-lysine + AMP + Diphosphate (R12429, EC 6.3.1.20). Catalysed by lipoate---protein ligase: CFN77_05145.
  7,8-Dihydrobiopterin => Tetrahydrobiopterin. Tetrahydrobiopterin + NADP+ <=> 7,8-Dihydrobiopterin + NADPH + H+ (R11765, EC 1.5.1.3). Catalysed by dihydrofolate reductase: CFN77_10305.
  THF-polyglutamate <=> THF-polyglutamate. ATP + THF-polyglutamate(n) + L-Glutamate <=> ADP + Orthophosphate + THF-polyglutamate(n+1) (R04241, EC 6.3.2.17). Catalysed by dihydrofolate synthase / folylpolyglutamate synthase: CFN77_13050.

Name of this pathway: Biosynthesis of cofactors - Bacillus altitudinis
KEGG pathway balt01240

[Modules complete in this genome]
  Riboflavin biosynthesis, plants and bacteria, GTP => riboflavin/FMN/FAD (M00125)
  Tetrahydrofolate biosynthesis, GTP => THF (M00126)
  Adenine ribonucleotide biosynthesis, IMP => ADP,ATP (M00049)
  Pyrimidine ribonucleotide biosynthesis, UMP => UDP/UTP,CDP/CTP (M00052)
  C1-unit interconversion, prokaryotes (M00140)
  NAD biosynthesis, aspartate => quinolinate => NAD (M00115)
  Menaquinone biosynthesis, chorismate (+ polyprenyl-PP) => menaquinol (M00116)
  Pantothenate biosynthesis, valine/L-aspartate => pantothenate (M00119)
  Coenzyme A biosynthesis, pantothenate => CoA (M00120)
  Siroheme biosynthesis, glutamyl-tRNA => siroheme (M00846)
  Lipoic acid biosynthesis, animals and bacteria, octanoyl-ACP => dihydrolipoyl-H => dihydrolipoyl-E2 (M00883)
  Molybdenum cofactor biosynthesis, GTP => molybdenum cofactor (M00880)
  Heme biosynthesis, bacteria, glutamyl-tRNA => coproporphyrin III => heme (M00926)
  Pyridoxal phosphate biosynthesis, R5P + glyceraldehyde-3P + glutamine => pyridoxal-P (M00916)
  Thiamine biosynthesis, prokaryotes, AIR (+ DXP/glycine) => TMP/TPP (M00895)
